Glycine, serine and threonine metabolism in Chlorobium phaeobacteroides BS1
Subsystem of KBase model GCF_000020545.1, a genome-scale metabolic model of Chlorobium phaeobacteroides BS1. It holds 15 reactions and 14 genes.
The model file names no subsystems; reactions are grouped by the subsystem or pathway that their identifiers have in BiGG, VMH, KEGG or MetaCyc, so a group may be only a fragment of its pathway.

- ATP + L-Aspartate <=> ADP + 4-Phospho-L-aspartate in the cytosol. ATP:L-aspartate 4-phosphotransferase (EC 2.7.2.4), encoded by CPHAMN1_RS12085 and CPHAMN1_RS01510.
- NADPH + H+ + 4-Phospho-L-aspartate => NADP + Phosphate + L-Aspartate4-semialdehyde in the cytosol. L-Aspartate-4-semialdehyde:NADP+ oxidoreductase (phosphorylating) (EC 1.2.1.11), encoded by CPHAMN1_RS10845.
- NAD + L-Homoserine <=> NADH + H+ + L-Aspartate4-semialdehyde in the cytosol. L-Homoserine:NAD+ oxidoreductase (EC 1.1.1.3), encoded by CPHAMN1_RS01510.
- NADP + L-Homoserine <=> NADPH + H+ + L-Aspartate4-semialdehyde in the cytosol. L-Homoserine:NADP+ oxidoreductase (EC 1.1.1.3), encoded by CPHAMN1_RS01510.
- ATP + L-Homoserine <=> ADP + H+ + O-Phospho-L-homoserine in the cytosol. ATP:L-homoserine O-phosphotransferase (EC 2.7.1.39), encoded by CPHAMN1_RS01495.
- H2O + O-Phospho-L-homoserine => Phosphate + L-Threonine in the cytosol. O-phospho-L-homoserine phosphate-lyase (adding water;L-threonine-forming) (EC 4.2.3.1, 4.2.99.2), encoded by CPHAMN1_RS01490.
- L-Threonine => NH3 + 2-Oxobutyrate in the cytosol. L-threonine ammonia-lyase (2-oxobutanoate-forming) (EC 4.3.1.19), no gene assigned.
- H2O + phosphoserine => Phosphate + L-Serine in the cytosol. O-phospho-L-serine phosphohydrolase (EC 3.1.3.3), encoded by CPHAMN1_RS01745.
- H2O + Glycine + 5-10-Methylenetetrahydrofolate <=> L-Serine + Tetrahydrofolate in the cytosol. 5,10-Methylenetetrahydrofolate:glycine hydroxymethyltransferase (EC 2.1.2.1), encoded by CPHAMN1_RS03155.
- L-Serine + Indoleglycerol phosphate => H2O + L-Tryptophan + Glyceraldehyde3-phosphate in the cytosol. L-serine hydro-lyase [adding 1-C-(indol-3-yl)glycerol 3-phosphate; L-tryptophan and glyceraldehyde-3-phosphate-forming] (EC 4.2.1.20), encoded by CPHAMN1_RS03945 and CPHAMN1_RS03895.
- Tetrahydrofolate + S-Aminomethyldihydrolipoylprotein => NH3 + 5-10-Methylenetetrahydrofolate + Dihydrolipolprotein in the cytosol. S-aminomethyldihydrolipoylprotein:(6S)-tetrahydrofolate aminomethyltransferase (ammonia-forming) (EC 2.1.2.10), encoded by CPHAMN1_RS10050 and CPHAMN1_RS02965.
- NAD + Dihydrolipolprotein <=> NADH + H+ + Lipoylprotein in the cytosol. dihydrolipoylprotein:NAD+ oxidoreductase (EC 1.8.1.4), encoded by CPHAMN1_RS02965 or (CPHAMN1_RS02965 and CPHAMN1_RS02970).
- Glycine + H+ + Lipoylprotein => CO2 + S-Aminomethyldihydrolipoylprotein in the cytosol. glycine:lipoylprotein oxidoreductase (decarboxylating and acceptor-aminomethylating) (EC 1.4.4.2), encoded by CPHAMN1_RS02970.
- NAD + 3-Phosphoglycerate <=> NADH + H+ + 3-Phosphonooxypyruvate in the cytosol. 3-Phospho-D-glycerate:NAD+ 2-oxidoreductase (EC 1.1.1.95), encoded by CPHAMN1_RS07770.
- 2-Oxoglutarate + phosphoserine <=> L-Glutamate + 3-Phosphonooxypyruvate in the cytosol. 3-Phosphoserine:2-oxoglutarate aminotransferase (EC 2.6.1.52), encoded by CPHAMN1_RS07765.